Cardiolipin Biosynthesis CL(16:0/22:5(4Z,7Z,10Z,13Z,16Z)/20:5(5Z,8Z,11Z,14Z,17Z)/16:1(9Z)) (SMP0207945)

Organism: Homo sapiens
Category: Metabolic

Summary:
Cardiolipin (CL) is an important component of the inner mitochondrial membrane where it constitutes about 20% of the total lipid composition. It is essential for the optimal function of numerous enzymes that are involved in mitochondrial energy metabolism (Wikipedia). Cardiolipin biosynthesis occurs mainly in the mitochondria, but there also exists an alternative synthesis route for CDP-diacylglycerol that takes place in the endoplasmic reticulum. This second route may supplement this pathway. All membrane-localized enzymes are coloured dark green in the image. First, dihydroxyacetone phosphate (or glycerone phosphate) from glycolysis is used by the cytosolic enzyme glycerol-3-phosphate dehydrogenase [NAD(+)] to synthesize sn-glycerol 3-phosphate. Second, the mitochondrial outer membrane enzyme glycerol-3-phosphate acyltransferase esterifies an acyl-group to the sn-1 position of sn-glycerol 3-phosphate to form 1-acyl-sn-glycerol 3-phosphate (lysophosphatidic acid or LPA). Third, the enzyme 1-acyl-sn-glycerol-3-phosphate acyltransferase converts LPA into phosphatidic acid (PA or 1,2-diacyl-sn-glycerol 3-phosphate) by esterifying an acyl-group to the sn-2 position of the glycerol backbone. PA is then transferred to the inner mitochondrial membrane to continue cardiolipin synthesis. Fourth, magnesium-dependent phosphatidate cytidylyltransferase catalyzes the conversion of PA into CDP-diacylglycerol. Fifth, CDP-diacylglycerol--glycerol-3-phosphate 3-phosphatidyltransferase synthesizes phosphatidylglycerophosphate (PGP). Sixth, phosphatidylglycerophosphatase and protein-tyrosine phosphatase dephosphorylates PGP to form phosphatidylglycerol (PG). Last, cardiolipin synthase catalyzes the synthesis of cardiolipin by transferring a phosphatidyl group from a second CDP-diacylglycerol to PG. It requires a divalent metal cation cofactor.

Reactions among these elements:
1. Dihydroxyacetone phosphate + NADH => Glycerol 3-phosphate + NAD; catalyst: Glycerol-3-phosphate dehydrogenase [NAD(+)], cytoplasmic (GPD1)
2. LysoPA(16:0/0:0) + Osbondoyl-CoA => PA(16:0/22:5(4Z,7Z,10Z,13Z,16Z)) + Coenzyme A; catalyst: 1-Acyl-sn-glycerol-3-phosphate acyltransferase epsilon (AGPAT5)
3. Cytidine triphosphate + PA(16:0/22:5(4Z,7Z,10Z,13Z,16Z)) => Pyrophosphate + CDP-DG(16:0/22:5(4Z,7Z,10Z,13Z,16Z)); catalyst: Phosphatidate cytidylyltransferase 2 (CDS2)
4. CDP-DG(16:0/22:5(4Z,7Z,10Z,13Z,16Z)) + Glycerol 3-phosphate => PGP(16:0/22:5(4Z,7Z,10Z,13Z,16Z)) + Cytidine monophosphate; catalyst: CDP-diacylglycerol--glycerol-3-phosphate 3-phosphatidyltransferase, mitochondrial (PGS1)

Proteins:
Glycerol-3-phosphate dehydrogenase [NAD(+)], cytoplasmic (GPD1, P21695); 1-Acyl-sn-glycerol-3-phosphate acyltransferase epsilon (AGPAT5, Q9NUQ2); Phosphatidate cytidylyltransferase 2 (CDS2, O95674); CDP-diacylglycerol--glycerol-3-phosphate 3-phosphatidyltransferase, mitochondrial (PGS1, Q32NB8); Phosphatidylglycerophosphatase and protein-tyrosine phosphatase 1 (PTPMT1, Q8WUK0); Cardiolipin synthase (CRLS1, Q9UJA2); Glycerol-3-phosphate acyltransferase

Genes in the diagram:
GPAM

Metabolites:
CDP-DG(16:0/22:5(4Z,7Z,10Z,13Z,16Z)); Coenzyme A; Cytidine monophosphate; Cytidine triphosphate; Dihydroxyacetone phosphate; Glycerol 3-phosphate; Hydrogen Ion; LysoPA(16:0/0:0); NAD; NADH; Osbondoyl-CoA; PA(16:0/22:5(4Z,7Z,10Z,13Z,16Z)); PG(16:0/16:0); PGP(16:0/22:5(4Z,7Z,10Z,13Z,16Z)); Phosphate; Pyrophosphate; Water

References:
PMID 16678169, PMID 21173190, PMID 22409430, PMID 18238778, PMID 24549054, PMID 7772607, PMID 14702039, PMID 17974005